One subsystem of SRR9219851.asm1 (Gibbons-Lab/2021_microbiome_course_data), a genome-scale metabolic model of an organism or community that the file does not name: 5 reactions and 5 genes.
The model file names no subsystems; reactions are grouped by the subsystem or pathway that their identifiers have in BiGG, VMH, KEGG or MetaCyc, so a group may be only a fragment of its pathway.

reaction | equation | compartment | EC | gene rule | PMID
Adenosine 5'-phosphosulfate reductase; | Adenosine 5'-phosphosulfate + Reduced thioredoxin -> AMP + 2 H+ + Sulfite + Oxidized thioredoxin | cytosol | 1.8.4.10 | k141_109_16 or k141_10_3 or k141_345_16 | -
Adenosine 5  phosphosulfate reductase | Adenosine 5'-phosphosulfate + Glutaredoxin (reduced) -> AMP + Glutaredoxin (oxidized) + 2 H+ + Sulfite | cytosol | - | k141_218_53 | -
FMNH2 dependent monooxygenase  pentanesulfonate | Reduced FMN + O2 + Pentanesulfonate -> FMN C17H19N4O9P + H2O + H+ + Pentanal + Sulfite | cytosol | - | k141_148_5 | -
FMNH2 dependent monooxygenase | Reduced FMN + O2 + Taurine -> Aminoacetaldehyde + FMN C17H19N4O9P + H2O + H+ + Sulfite | cytosol | - | k141_148_5 | -
Aminoacetaldehyde oxidation | Aminoacetaldehyde + H2O + NAD+ <-> Glycine + 2 H+ + NADH | cytosol | - | - | -

Genes: k141_109_16, k141_10_3, k141_345_16, k141_218_53, k141_148_5

Subsystem: Sulfur metabolism